Generic genome-scale metabolic model of Homo sapiens (QuantitativeBiology/ai-hackathon-humangem): Fatty acid elongation (even-chain)
Organism: Homo sapiens
20 reactions and 15 genes.

1. very-long-chain 3-oxoacyl-CoA synthase (malonyl-CoA), EC 2.3.1.199
   H+ + malonyl-CoA + palmitoyl-CoA → 3-oxooctadecanoyl-CoA + CO2 + CoA  (cytosol)
   Genes: ELOVL5 or ELOVL1 or ELOVL4 or ELOVL3 or ELOVL7 or ELOVL6 or ELOVL2
   Evidence: PMID 16564093, 19505953, 17583696, 12032166, 11567032

2. 3-hydroxyoctadecanoyl-CoA:NADP+ oxidoreductase, EC 1.1.1.330
   3-oxooctadecanoyl-CoA + H+ + NADPH → 3-hydroxyoctadecanoyl-CoA + NADP+  (cytosol)
   Genes: HSD17B12
   Evidence: PMID 10479480, 12482854

3. very-long-chain (3R)-3-hydroxyacyl-CoA dehydratase (3-hydroxyoctadecanoyl-CoA), EC 4.2.1.134
   3-hydroxyoctadecanoyl-CoA → (2E)-octadecenoyl-CoA + H2O  (cytosol)
   Genes: HACD3 or HIGD2A or HACD1 or HACD4 or HACD2
   Evidence: PMID 16564093, 4379659

4. octadecanoyl-CoA:NADP+ trans-2-oxidoreductase, EC 1.3.1.93
   (2E)-octadecenoyl-CoA + H+ + NADPH → NADP+ + stearoyl-CoA  (cytosol)
   Genes: TECR or TECRL
   Evidence: PMID 12482854, 10479480

5. very-long-chain 3-oxoacyl-CoA synthase (malonyl-CoA), EC 2.3.1.199
   H+ + malonyl-CoA + stearoyl-CoA → 3-oxoeicosanoyl-CoA + CO2 + CoA  (cytosol)
   Genes: ELOVL5 or ELOVL1 or ELOVL4 or ELOVL3 or ELOVL7 or ELOVL6 or ELOVL2
   Evidence: PMID 10479480

6. hydroxysteroid 17-beta dehydrogenase (3-oxoeicosanoyl-CoA), EC 1.1.1.330
   3-oxoeicosanoyl-CoA + H+ + NADPH → 3-hydroxyeicosanoyl-CoA + NADP+  (cytosol)
   Genes: HSD17B12
   Evidence: PMID 10479480

7. very-long-chain (3R)-3-hydroxyacyl-CoA dehydratase (3-hydroxyeicosanoyl-CoA), EC 4.2.1.134
   3-hydroxyeicosanoyl-CoA → (2E)-eicosenoyl-CoA + H2O  (cytosol)
   Genes: HACD3 or HIGD2A or HACD1 or HACD4 or HACD2
   Evidence: PMID 10479480

8. very-long-chain enoyl-CoA reductase ((2E)-eicosenoyl-CoA), EC 1.3.1.93
   (2E)-eicosenoyl-CoA + H+ + NADPH → eicosanoyl-CoA + NADP+  (cytosol)
   Genes: TECR or TECRL
   Evidence: PMID 10479480

9. very-long-chain 3-oxoacyl-CoA synthase (eicosanoyl-CoA), EC 2.3.1.199
   eicosanoyl-CoA + H+ + malonyl-CoA → 3-oxodocosanoyl-CoA + CO2 + CoA  (cytosol)
   Genes: ELOVL5 or ELOVL1 or ELOVL4 or ELOVL3 or ELOVL7 or ELOVL6 or ELOVL2
   Evidence: PMID 10479480, 19826053

10. hydroxysteroid 17-beta dehydrogenase (3-oxodocosanoyl-CoA), EC 1.1.1.330
   3-oxodocosanoyl-CoA + H+ + NADPH → 3-hydroxydocosanoyl-CoA + NADP+  (cytosol)
   Genes: HSD17B12
   Evidence: PMID 10479480

11. very-long-chain (3R)-3-hydroxyacyl-CoA dehydratase (3-hydroxydocosanoyl-CoA), EC 4.2.1.134
   3-hydroxydocosanoyl-CoA → (2E)-docosenoyl-CoA + H2O  (cytosol)
   Genes: HACD3 or HIGD2A or HACD1 or HACD4 or HACD2
   Evidence: PMID 10479480

12. very-long-chain enoyl-CoA reductase ((2E)-docosenoyl-CoA), EC 1.3.1.93
   (2E)-docosenoyl-CoA + H+ + NADPH → docosanoyl-CoA + NADP+  (cytosol)
   Genes: TECR or TECRL
   Evidence: PMID 10479480

13. very-long-chain 3-oxoacyl-CoA synthase (docosanoyl-CoA), EC 2.3.1.199
   docosanoyl-CoA + H+ + malonyl-CoA → 3-oxotetracosanoyl-CoA + CO2 + CoA  (cytosol)
   Genes: ELOVL5 or ELOVL1 or ELOVL4 or ELOVL3 or ELOVL7 or ELOVL6 or ELOVL2
   Evidence: PMID 10479480

14. hydroxysteroid 17-beta dehydrogenase (3-oxotetracosanoyl-CoA), EC 1.1.1.330
   3-oxotetracosanoyl-CoA + H+ + NADPH → 3-hydroxytetracosanoyl-CoA + NADP+  (cytosol)
   Genes: HSD17B12
   Evidence: PMID 10479480

15. very-long-chain (3R)-3-hydroxyacyl-CoA dehydratase (3-hydroxytetracosanoyl-CoA), EC 4.2.1.134
   3-hydroxytetracosanoyl-CoA → (2E)-tetracosenoyl-CoA + H2O  (cytosol)
   Genes: HACD3 or HIGD2A or HACD1 or HACD4 or HACD2
   Evidence: PMID 10479480

16. very-long-chain enoyl-CoA reductase ((2E)-tetracosenoyl-CoA), EC 1.3.1.93
   (2E)-tetracosenoyl-CoA + H+ + NADPH → NADP+ + tetracosanoyl-CoA  (cytosol)
   Genes: TECR or TECRL
   Evidence: PMID 10479480

17. very-long-chain 3-oxoacyl-CoA synthase (malonyl-CoA), EC 2.3.1.199
   H+ + malonyl-CoA + tetracosanoyl-CoA → 3-oxohexacosanoyl-CoA + CO2 + CoA  (cytosol)
   Genes: ELOVL5 or ELOVL1 or ELOVL4 or ELOVL3 or ELOVL7 or ELOVL6 or ELOVL2
   Evidence: PMID 18728184, 16036915

18. hydroxysteroid 17-beta dehydrogenase (3-oxohexacosanoyl-CoA), EC 1.1.1.330
   3-oxohexacosanoyl-CoA + H+ + NADPH → 3-hydroxyhexacosanoyl-CoA + NADP+  (cytosol)
   Genes: HSD17B12

19. very-long-chain (3R)-3-hydroxyacyl-CoA dehydratase (3-hydroxyhexacosanoyl-CoA), EC 4.2.1.134
   3-hydroxyhexacosanoyl-CoA → (2E)-hexacosenoyl-CoA + H2O  (cytosol)
   Genes: HACD3 or HIGD2A or HACD1 or HACD4 or HACD2

20. very-long-chain enoyl-CoA reductase ((2E)-hexacosenoyl-CoA), EC 1.3.1.93
   (2E)-hexacosenoyl-CoA + H+ + NADPH → hexacosanoyl-CoA + NADP+  (cytosol)
   Genes: TECR or TECRL